KBase model GCF_000747345.1: Alternate Carbon Metabolism
Organism: Bacillus sp. X1(2014)
7 reactions and 7 genes.
The model file names no subsystems; reactions are grouped by the subsystem or pathway that their identifiers have in BiGG, VMH, KEGG or MetaCyc, so a group may be only a fragment of its pathway.

1. Lactose galactohydrolase (rxn00816_c0), EC 3.2.1.108, 3.2.1.23
   H2O + LACT ⇌ D-Glucose + Galactose  (cytosol)
   Genes: HW35_RS11755
   KEGG R06114

2. Acetyl-CoA:maltose O-acetyltransferase (rxn01133_c0), EC 2.3.1.79
   Acetyl-CoA + Maltose → CoA + Acetyl-maltose  (cytosol)
   Genes: HW35_RS07955
   KEGG R06251

3. D-Mannitol-1-phosphate:NAD+ 5-oxidoreductase (rxn00546_c0), EC 1.1.1.17
   NAD + D-mannitol-1-phosphate ⇌ NADH + H+ + D-fructose-6-phosphate  (cytosol)
   Genes: HW35_RS10700
   KEGG R00758

4. Arbutin 6-phosphate glucohydrolase (rxn08025_c0), EC 3.2.1.86
   H2O + Arbutin-6P ⇌ D-glucose-6-phosphate + Quinol  (cytosol)
   Genes: HW35_RS10635

5. Glycolate oxidase (rxn08655_c0)
   Glycolate + Ubiquinone-8 ⇌ Glyoxalate + Ubiquinol-8  (cytosol)
   Genes: HW35_RS01765 and HW35_RS01775 and HW35_RS01770

6. Glycolate oxidase (rxn08656_c0)
   Glycolate + Menaquinone 8 → Glyoxalate + Menaquinol 8  (cytosol)
   Genes: HW35_RS01775 and HW35_RS01770 and HW35_RS01765

7. Glycolate oxidase (rxn08657_c0)
   Glycolate + 2-Demethylmenaquinone 8 → Glyoxalate + 2-Demethylmenaquinol 8  (cytosol)
   Genes: HW35_RS01765 and HW35_RS01775 and HW35_RS01770